Genome-scale metabolic model of Rhodotorula toruloides (SysBioChalmers/MESBcourse): Longevity regulating pathway - multiple species
Organism: Rhodotorula toruloides NP11
5 reactions and 6 genes.

- ATP => 3',5'-cyclic AMP + diphosphate in the cytoplasm. adenylate cyclase (EC 4.6.1.1), encoded by RHTO_06310. Rhea 15389; KEGG R00089; MetaNetX MNXR95444. Included by getModelFromHomology
- 2 hydrogen peroxide => 2 H2O + oxygen in the cytoplasm. catalase (EC 1.11.1.6), encoded by RHTO_01370. Rhea 20309; KEGG R00009; MetaNetX MNXR96455. Included by getModelFromHomology
- 2 hydrogen peroxide => 2 H2O + oxygen in the peroxisome. catalase (EC 1.11.1.6), encoded by RHTO_01370 or RHTO_02929. Rhea 20309; KEGG R00009; MetaNetX MNXR96455. Included by getModelFromHomology
- H2O + NAD => ADP-ribose + H+ + nicotinamide in the nucleus. NAD nucleosidase nuclear (EC 3.5.1.-), encoded by RHTO_00803 or RHTO_05957. Rhea 16301; KEGG R00102; MetaNetX MNXR101888. Included by getModelFromHomology
- H2O + nicotinamide => ammonium + nicotinate in the cytoplasm. nicotinamidase (EC 3.5.1.19), encoded by RHTO_01315. Rhea 14545; KEGG R01268; MetaNetX MNXR101977. Included by getModelFromHomology